# Degradation of aromatic compounds - Brevundimonas diminuta
KEGG pathway bdm01220
Organism: Brevundimonas diminuta (Prokaryotes > Bacteria > Alphaproteobacteria > Brevundimonas)
The steps and any description are KEGG's general ones. This genome's genes are matched to them by orthology.
Class: Pathway map

Microorganisms are known to be capable of degrading diverse chemical substances including man-made chemicals in the environment that are mostly aromatic compounds. This diagram illustrates combination patterns of reaction modules for biodegradation of aromatic compounds, consisting of three main types of ring dihydroxylation modules, followed by meta- or ortho-cleavage modules, together with an optional preprocessing module for converting methyl group to carboxyl group on the aromatic ring.

Reactions:
* 2-Hydroxymuconate <=> gamma-Oxalocrotonate (R03966, EC 5.3.2.6). Catalysed by 4-oxalocrotonate tautomerase: EQG53_09575.
* 2-Hydroxy-5-methyl-cis,cis-muconate <=> 2-Oxo-5-methyl-cis-muconate (R05389, EC 5.3.2.6). Catalysed by 4-oxalocrotonate tautomerase: EQG53_09575.
* trans-Cinnamate => cis-3-(3-Carboxyethenyl)-3,5-cyclohexadiene-1,2-diol. trans-Cinnamate + Oxygen + NADH + H+ <=> cis-3-(3-Carboxyethenyl)-3,5-cyclohexadiene-1,2-diol + NAD+ (R06783, EC 1.14.12.19). Catalysed by 3-phenylpropionate/trans-cinnamate dioxygenase ferredoxin reductase component: EQG53_00705, EQG53_08880, EQG53_12510.
* 5-Carboxymethyl-2-hydroxymuconate <=> 5-Carboxy-2-oxohept-3-enedioate (R04379, EC 5.3.3.10). Catalysed by 5-carboxymethyl-2-hydroxymuconate isomerase: EQG53_10325.
* Phenol => 4-Hydroxybenzoate. 4-Hydroxybenzoate <=> Phenol + CO2 (R01238, EC 4.1.1.61). Catalysed by flavin prenyltransferase: EQG53_15895.
* Phenylpropanoate => cis-3-(Carboxy-ethyl)-3,5-cyclo-hexadiene-1,2-diol. Phenylpropanoate + Oxygen + NADH + H+ <=> cis-3-(Carboxy-ethyl)-3,5-cyclo-hexadiene-1,2-diol + NAD+ (R06782, EC 1.14.12.19). Catalysed by 3-phenylpropionate/trans-cinnamate dioxygenase ferredoxin reductase component: EQG53_00705, EQG53_08880, EQG53_12510.
* 1-Hydroxymethylnaphthalene => 1-Naphthaldehyde. 1-Hydroxymethylnaphthalene + NAD+ <=> 1-Naphthaldehyde + NADH + H+ (R06917, EC 1.1.1.1). Catalysed by S-(hydroxymethyl)glutathione dehydrogenase / alcohol dehydrogenase: EQG53_00205; alcohol dehydrogenase, propanol-preferring: adhP (EQG53_07215).
* (2-Naphthyl)methanol => 2-Naphthaldehyde. (2-Naphthyl)methanol + NAD+ <=> 2-Naphthaldehyde + NADH + H+ (R06927, EC 1.1.1.1). Catalysed by S-(hydroxymethyl)glutathione dehydrogenase / alcohol dehydrogenase: EQG53_00205; alcohol dehydrogenase, propanol-preferring: adhP.
